One subsystem of SRR9220554.asm1 (Gibbons-Lab/2021_microbiome_course_data), a genome-scale metabolic model of an organism or community that the file does not name: 8 reactions and 3 genes.
The model file names no subsystems; reactions are grouped by the subsystem or pathway that their identifiers have in BiGG, VMH, KEGG or MetaCyc, so a group may be only a fragment of its pathway.

reaction | equation | compartment | EC | gene rule | PMID
L-aminoadipate-semialdehyde dehydrogenase (NADH) | L 2 Aminoadipate 6 semialdehyde + H2O + NAD+ => L 2 Aminoadipate + 2 H+ + NADH | cytosol | 1.2.1.31 | - | -
2 aminoadipate transaminase | 2 Oxoadipate + L-Glutamate <=> L 2 Aminoadipate + 2-Oxoglutarate | cytosol | 2.6.1.39 | k141_17_8 or k141_22_81 | -
5-aminopentanoate:2-oxoglutarate aminotransferase | 5-Aminopentanoate + 2-Oxoglutarate <=> L-Glutamate + 5-Oxopentanoate | cytosol | 2.6.1.48 | - | -
Glutarate-semialdehyde:NAD+ oxidoreductase | H2O + NAD+ + 5-Oxopentanoate <=> Glutarate + 2 H+ + NADH | cytosol | 1.2.1.20 | - | -
Glutaryl-CoA synthetase | ATP + CoA + Glutarate => ADP + Glutaryl-CoA mitochondria + Phosphate | cytosol | 6.2.1.6 | k141_22_111 | -
Glutaryl CoAdihydrolipoamide S succinyltransferase | S-Glutaryldihydrolipoamide + CoA <=> Dihydrolipoamide + Glutaryl-CoA mitochondria | cytosol | 2.3.1.61 | - | -
Glutarate hydroxylase | 2-Oxoglutarate + Glutarate + O2 => (S)-2-Hydroxyglutarate + CO2 + Succinate | cytosol | - | - | -
2 Oxoadipatelipoamde 2 oxidoreductase decarboxylating and acceptor succinylating | 2 Oxoadipate + H+ + Lipoamide => S-Glutaryldihydrolipoamide + CO2 | cytosol | 1.2.4.2 | - | -

Genes: k141_17_8, k141_22_81, k141_22_111

Subsystem: Lysine metabolism